# Pyrimidine metabolism - Aureimonas sp. OT7
KEGG pathway aala00240
Organism: Aureimonas sp. OT7 (Prokaryotes > Bacteria > Alphaproteobacteria > Aureimonas)
Projected from a reference pathway through KEGG orthologs, so not all of it need apply to this organism.
Class: Metabolism > Nucleotide metabolism

Pyrimidine degradation, uracil => beta-alanine, thymine => 3-aminoisobutanoate (module M00046, complete in this genome):
1. Uracil <=> 5,6-Dihydrouracil. 5,6-Dihydrouracil + NAD+ <=> Uracil + NADH + H+ (R00977, EC 1.3.1.1). Catalysed by dihydropyrimidine dehydrogenase (NAD+) subunit PreT: IGS74_07555; dihydropyrimidine dehydrogenase (NAD+) subunit PreA: preA (IGS74_07560).
2. 5,6-Dihydrouracil <=> 3-Ureidopropionate. 5,6-Dihydrouracil + H2O <=> 3-Ureidopropionate (R02269, EC 3.5.2.2). Catalysed by dihydropyrimidinase: hydA (IGS74_03180), IGS74_06645, IGS74_06650, hydA (IGS74_07575).
3. 3-Ureidopropionate => beta-Alanine. 3-Ureidopropionate + H2O <=> beta-Alanine + CO2 + Ammonia (R00905, EC 3.5.1.6). Catalysed by beta-ureidopropionase / N-carbamoyl-L-amino-acid hydrolase: IGS74_07570, IGS74_09030, IGS74_12250, IGS74_13920.
4. New starting compound: Thymine <=> (R)-5,6-Dihydrothymine. (R)-5,6-Dihydrothymine + NAD+ <=> Thymine + NADH + H+ (R11026, EC 1.3.1.1). Catalysed by dihydropyrimidine dehydrogenase (NAD+) subunit PreT: IGS74_07555; dihydropyrimidine dehydrogenase (NAD+) subunit PreA: preA.
5. (R)-5,6-Dihydrothymine <=> (R)-3-Ureidoisobutyrate. (R)-5,6-Dihydrothymine + H2O <=> (R)-3-Ureidoisobutyrate (R03055, EC 3.5.2.2). Catalysed by dihydropyrimidinase: hydA, IGS74_06645, IGS74_06650.
6. (R)-3-Ureidoisobutyrate => (R)-3-Amino-2-methylpropanoate. (R)-3-Ureidoisobutyrate + H2O <=> (R)-3-Amino-2-methylpropanoate + CO2 + Ammonia (R04666, EC 3.5.1.6). Catalysed by beta-ureidopropionase / N-carbamoyl-L-amino-acid hydrolase: IGS74_07570, IGS74_09030, IGS74_12250, IGS74_13920.

Pyrimidine deoxyribonucleotide biosynthesis, UDP => dTTP (module M00938, complete in this genome):
1. UDP => dUDP. dUDP + Thioredoxin disulfide + H2O <=> Thioredoxin + UDP (R02018, EC 1.17.4.1). Catalysed by ribonucleoside-diphosphate reductase alpha chain: IGS74_11405, IGS74_12050; ribonucleoside-diphosphate reductase beta chain: IGS74_11400.
2. dUDP <=> dUTP. ATP + dUDP <=> ADP + dUTP (R02331, EC 2.7.4.6). Catalysed by nucleoside-diphosphate kinase: ndk (IGS74_13585).
3. dUTP => dUMP. dUTP + H2O <=> dUMP + Diphosphate (R02100, EC 3.6.1.23). Catalysed by dUTP diphosphatase: dut (IGS74_19810).
4. dUMP => dTMP. 5,10-Methylenetetrahydrofolate + dUMP + NADPH + H+ <=> Tetrahydrofolate + dTMP + NADP+ (R06613, EC 2.1.1.148). Catalysed by thymidylate synthase (FAD): IGS74_09655.
5. dTMP => dTDP. ATP + dTMP <=> ADP + dTDP (R02094, EC 2.7.4.9). Catalysed by dTMP kinase: IGS74_11890.
6. dTDP <=> dTTP. ATP + dTDP <=> ADP + dTTP (R02093, EC 2.7.4.6). Catalysed by nucleoside-diphosphate kinase: ndk.

Pyrimidine ribonucleotide biosynthesis, UMP => UDP/UTP,CDP/CTP (module M00052, complete in this genome):
1. UMP <=> UDP. ATP + UMP <=> ADP + UDP (R00158, EC 2.7.4.22). Catalysed by uridylate kinase: IGS74_13165.
2. UDP <=> UTP. ATP + UDP <=> ADP + UTP (R00156, EC 2.7.4.6). Catalysed by nucleoside-diphosphate kinase: ndk.
3. UTP => CTP. ATP + UTP + Ammonia <=> ADP + Orthophosphate + CTP (R00571, EC 6.3.4.2). Catalysed by CTP synthase: IGS74_13045. Alternatively: ATP + UTP + L-Glutamine + H2O <=> ADP + Orthophosphate + CTP + L-Glutamate (R00573, EC 6.3.4.2). Catalysed by CTP synthase: IGS74_13045.
4. CTP <=> CDP. ATP + CDP <=> ADP + CTP (R00570, EC 2.7.4.6). Catalysed by nucleoside-diphosphate kinase: ndk.

Deoxyribonucleotide biosynthesis, ADP/GDP/CDP/UDP => dATP/dGTP/dCTP/dUTP (module M00053, complete in this genome):
1. ADP => dADP. dADP + Thioredoxin disulfide + H2O <=> Thioredoxin + ADP (R02017, EC 1.17.4.1). Catalysed by ribonucleoside-diphosphate reductase alpha chain: IGS74_11405, IGS74_12050; ribonucleoside-diphosphate reductase beta chain: IGS74_11400.
2. dADP => dATP. ATP + dADP <=> ADP + dATP (R01137, EC 2.7.4.6). Catalysed by nucleoside-diphosphate kinase: ndk.
3. New starting compound: GDP => dGDP. dGDP + Thioredoxin disulfide + H2O <=> GDP + Thioredoxin (R02019, EC 1.17.4.1). Catalysed by ribonucleoside-diphosphate reductase alpha chain: IGS74_11405, IGS74_12050; ribonucleoside-diphosphate reductase beta chain: IGS74_11400.
4. dGDP => dGTP. ATP + dGDP <=> ADP + dGTP (R01857, EC 2.7.4.6). Catalysed by nucleoside-diphosphate kinase: ndk.
5. New starting compound: CDP => dCDP. dCDP + Thioredoxin disulfide + H2O <=> Thioredoxin + CDP (R02024, EC 1.17.4.1). Catalysed by ribonucleoside-diphosphate reductase alpha chain: IGS74_11405, IGS74_12050; ribonucleoside-diphosphate reductase beta chain: IGS74_11400.
6. dCDP <=> dCTP. ATP + dCDP <=> ADP + dCTP (R02326, EC 2.7.4.6). Catalysed by nucleoside-diphosphate kinase: ndk.
7. New starting compound: UDP => dUDP. Reaction R02018 (IGS74_11405, IGS74_12050, IGS74_11400), as in step 1 of module M00938.
8. dUDP <=> dUTP. Reaction R02331 (ndk), as in step 2 of module M00938.

De novo pyrimidine biosynthesis, glutamine (+ PRPP) => UMP (module M00051, partly present):
1. L-Glutamine => Carbamoyl phosphate. 2 ATP + L-Glutamine + HCO3- + H2O <=> 2 ADP + Orthophosphate + L-Glutamate + Carbamoyl phosphate (R00575, EC 6.3.5.5). Catalysed by carbamoyl-phosphate synthase large subunit: carB (IGS74_05190); carbamoyl-phosphate synthase small subunit: carA (IGS74_05195).
2. Carbamoyl phosphate => N-Carbamoyl-L-aspartate. Carbamoyl phosphate + L-Aspartate <=> Orthophosphate + N-Carbamoyl-L-aspartate (R01397, EC 2.1.3.2). Catalysed by aspartate carbamoyltransferase catalytic subunit: IGS74_10480.
3. N-Carbamoyl-L-aspartate <=> (S)-Dihydroorotate. (S)-Dihydroorotate + H2O <=> N-Carbamoyl-L-aspartate (R01993, EC 3.5.2.3). Catalysed by dihydroorotase: IGS74_10475, IGS74_15520.
4. (S)-Dihydroorotate <=> Orotate. (S)-Dihydroorotate + Quinone <=> Orotate + Hydroquinone (R01868, EC 1.3.5.2). Catalysed by dihydroorotate dehydrogenase: IGS74_08810.
5. Orotate + 5-Phospho-alpha-D-ribose 1-diphosphate <=> Orotidine 5'-phosphate. Orotidine 5'-phosphate + Diphosphate <=> Orotate + 5-Phospho-alpha-D-ribose 1-diphosphate (R01870, EC 2.4.2.10). Catalysed by orotate phosphoribosyltransferase: IGS74_15570.
6. Orotidine 5'-phosphate => UMP. Orotidine 5'-phosphate <=> UMP + CO2 (R00965, EC 4.1.1.23). Catalysed by orotidine-5'-phosphate decarboxylase: pyrF (IGS74_02725).

Further reactions:
  Uracil => UMP. UMP + Diphosphate <=> Uracil + 5-Phospho-alpha-D-ribose 1-diphosphate (R00966, EC 2.4.2.9). Catalysed by uracil phosphoribosyltransferase: upp (IGS74_17700).
  UMP => Uridine. UMP + H2O <=> Uridine + Orthophosphate (R00963, EC 3.1.3.5). Catalysed by 5'/3'-nucleotidase: surE (IGS74_10145).
  dUMP => dUDP. ATP + dUMP <=> ADP + dUDP (R02098, EC 2.7.4.9). Catalysed by dTMP kinase: IGS74_11890.
  dUMP => Deoxyuridine. dUMP + H2O <=> Deoxyuridine + Orthophosphate (R02102, EC 3.1.3.5, 3.1.3.89). Catalysed by 5'/3'-nucleotidase: surE; 5'-nucleotidase: IGS74_15530.
  Deoxyuridine <=> Uracil. Deoxyuridine + Orthophosphate <=> Uracil + 2-Deoxy-D-ribose 1-phosphate (R02484, EC 2.4.2.4). Catalysed by thymidine phosphorylase: deoA (IGS74_17705).
  dTMP => Thymidine. dTMP + H2O <=> Thymidine + Orthophosphate (R01569, EC 3.1.3.5, 3.1.3.89). Catalysed by 5'/3'-nucleotidase: surE; 5'-nucleotidase: IGS74_15530.
  Thymidine <=> Thymine + 2-Deoxy-D-ribose 1-phosphate. Thymidine + Orthophosphate <=> Thymine + 2-Deoxy-D-ribose 1-phosphate (R01570, EC 2.4.2.4). Catalysed by thymidine phosphorylase: deoA.
  dTTP => dTMP. dTTP + H2O <=> dTMP + Diphosphate (R11323, EC 3.6.1.9, 3.6.1.-). Catalysed by nucleoside triphosphate diphosphatase: mazG (IGS74_12910); nucleoside triphosphate pyrophosphatase: IGS74_02050, IGS74_19675.
  UTP => UMP. UTP + H2O <=> UMP + Diphosphate (R00662, EC 3.6.1.9, 3.6.1.-). Catalysed by nucleoside triphosphate diphosphatase: mazG; nucleoside triphosphate pyrophosphatase: IGS74_02050, IGS74_19675.
  CTP => CMP. CTP + H2O <=> CMP + Diphosphate (R00515, EC 3.6.1.9, 3.6.1.-). Catalysed by nucleoside triphosphate diphosphatase: mazG; nucleoside triphosphate pyrophosphatase: IGS74_02050, IGS74_19675.
  Cytosine => Uracil. Cytosine + H2O <=> Uracil + Ammonia (R00974, EC 3.5.4.1). Catalysed by cytosine/creatinine deaminase: IGS74_11560.
  CMP => Cytidine. CMP + H2O <=> Cytidine + Orthophosphate (R00511, EC 3.1.3.5). Catalysed by 5'/3'-nucleotidase: surE.
  CMP <=> CDP. ATP + CMP <=> ADP + CDP (R00512, EC 2.7.4.25). Catalysed by CMP/dCMP kinase: IGS74_02480.
  dCMP => Deoxycytidine. dCMP + H2O <=> Deoxycytidine + Orthophosphate (R01664, EC 3.1.3.5, 3.1.3.89). Catalysed by 5'/3'-nucleotidase: surE; 5'-nucleotidase: IGS74_15530.
  dCMP <=> dCDP. ATP + dCMP <=> ADP + dCDP (R01665, EC 2.7.4.25). Catalysed by CMP/dCMP kinase: IGS74_02480.
  2'-Deoxy-5-hydroxymethylcytidine-5'-diphosphate => 2'-Deoxy-5-hydroxymethylcytidine-5'-triphosphate. 2'-Deoxy-5-hydroxymethylcytidine-5'-diphosphate + ATP <=> 2'-Deoxy-5-hydroxymethylcytidine-5'-triphosphate + ADP (R00139, EC 2.7.4.6). Catalysed by nucleoside-diphosphate kinase: ndk.
  Deoxycytidine => Deoxyuridine. Deoxycytidine + H2O <=> Deoxyuridine + Ammonia (R02485, EC 3.5.4.5). Catalysed by cytidine deaminase: IGS74_17720.
  dCTP => dUTP. dCTP + H2O <=> dUTP + Ammonia (R02325, EC 3.5.4.13). Catalysed by dCTP deaminase: IGS74_08140.
  Cytidine => Uridine. Cytidine + H2O <=> Uridine + Ammonia (R01878, EC 3.5.4.5). Catalysed by cytidine deaminase: IGS74_17720.
  5-Methylcytosine => Thymine. 5-Methylcytosine + H2O <=> Thymine + Ammonia (R01411, EC 3.5.4.1). Catalysed by cytosine/creatinine deaminase: IGS74_11560.
  2',3'-Cyclic UMP => 3'-UMP. 2',3'-Cyclic UMP + H2O <=> 3'-UMP (R03538, EC 3.1.4.16). Catalysed by 2',3'-cyclic-nucleotide 2'-phosphodiesterase / 3'-nucleotidase: IGS74_13890; 2',3'-cyclic-nucleotide 2'-phosphodiesterase: IGS74_16595.
  3'-UMP => Uridine. 3'-UMP + H2O <=> Uridine + Orthophosphate (R01877, EC 3.1.3.6). Catalysed by 2',3'-cyclic-nucleotide 2'-phosphodiesterase / 3'-nucleotidase: IGS74_13890; 5'/3'-nucleotidase: surE.
  2',3'-Cyclic CMP => 3'-CMP. 2',3'-Cyclic CMP + H2O <=> 3'-CMP (R03929, EC 3.1.4.16). Catalysed by 2',3'-cyclic-nucleotide 2'-phosphodiesterase / 3'-nucleotidase: IGS74_13890; 2',3'-cyclic-nucleotide 2'-phosphodiesterase: IGS74_16595.
  3'-CMP => Cytidine. 3'-CMP + H2O <=> Cytidine + Orthophosphate (R02370, EC 3.1.3.6). Catalysed by 2',3'-cyclic-nucleotide 2'-phosphodiesterase / 3'-nucleotidase: IGS74_13890; 5'/3'-nucleotidase: surE.

Modules complete in this genome:
  Pyrimidine degradation, uracil => beta-alanine, thymine => 3-aminoisobutanoate (M00046)
  Pyrimidine ribonucleotide biosynthesis, UMP => UDP/UTP,CDP/CTP (M00052)
  Deoxyribonucleotide biosynthesis, ADP/GDP/CDP/UDP => dATP/dGTP/dCTP/dUTP (M00053)
  Pyrimidine deoxyribonucleotide biosynthesis, UDP => dTTP (M00938)
